Path2Models BMID000000141387: Biosynthesis of vancomycin group antibiotics
Organism: Bifidobacterium longum subsp. longum (strain BBMN68)
1 reaction and 1 gene.
The model assigns no subsystems; reactions are grouped by the KEGG pathway of their KEGG reaction, so a group may be only a fragment of its pathway. Arrows are two-way because the pipeline did not curate directions.

reaction | equation | compartment | EC | gene rule | PMID
dTDPglucose 4,6-hydro-lyase | H2O + dTDP-4-dehydro-6-deoxy-alpha-D-glucose <-> dTDP-alpha-D-glucose | intracellular | 4.2.1.46 | BBMN68_1487 | -